AGORA2 Clostridioides difficile BI1: Vitamin B12 metabolism
Organism: Clostridioides difficile BI1
30 reactions and 22 genes.

1. Cobinamide adenyltransferase (CBIAT), EC 2.5.1.17
   ATP + Cobinamide + H+ <-> Adenosyl cobinamide + triphosphate(5-)  (cytosol)

2. Adenosyl cobinamide kinase (ADOCBIK), EC 2.7.1.156
   Adenosyl cobinamide + ATP -> Adenosyl cobinamide phosphate + ADP + H+  (cytosol)
   Genes: CDBI1_16700

3. Adenosyl cobinamide phosphate guanyltransferase (ACBIPGT), EC 2.7.1.156
   Adenosyl cobinamide phosphate + GTP + H+ -> Adenosine-GDP-cobinamide + Diphosphate  (cytosol)
   Genes: 699034.5.3433_35.peg or 699034.5.3434_35.peg

4. Adenosylcobalamin 5-phosphate synthase (ADOCBLS), EC 3.1.3.73
   Adenosine-GDP-cobinamide + N1-(alpha-D-ribosyl)-5,6-dimethylbenzimidazole -> Adenosylcobalamin + GMP + H+  (cytosol)
   Genes: 699034.5.3432_37.peg

5. Adenosyl cobinamide kinase (GTP) (ADOCBIK2), EC 2.7.1.156
   Adenosyl cobinamide + GTP -> Adenosyl cobinamide phosphate + GDP + H+  (cytosol)
   Genes: CDBI1_16700

6. precorrin-3B C17-methyltransferase (CPC3MT), EC 2.1.1.131
   S-Adenosyl-L-methionine + cobalt-precorrin 3 -> S-Adenosyl-L-homocysteine + cobalt-precorrin 4  (cytosol)
   Genes: 699034.5.3419_9.peg

7. S adenosyl L methionine precorrin 1 C methyltransferase (P1CM)
   S-Adenosyl-L-methionine + Precorrin 1 <-> S-Adenosyl-L-homocysteine + dihydrosirohydrochlorin  (cytosol)
   Genes: CDBI1_16610

8. S adenosyl L methionine uroporphyrinogen III C methyltransferase (UPP3MT3)
   S-Adenosyl-L-methionine + Uroporphyrinogen III <-> S-Adenosyl-L-homocysteine + H+ + Precorrin 1  (cytosol)
   Genes: CDBI1_16610

9. sirohydrochlorin dehydrogenase (NAD) (SHCHD2), EC 1.3.1.76, 2.1.1.107
   dihydrosirohydrochlorin + NAD+ -> H+ + NADH + sirohydrochlorin  (cytosol)
   Genes: 699034.5.3413_1.peg or 699034.5.3415_2.peg

10. sirohydrochlorin cobaltochelatase, irreversible (SHCHCC2), EC 4.99.1.3
   Co2+ + sirohydrochlorin -> cobalt-precorrin 2 + H+  (cytosol)
   Genes: 699034.5.3417_3.peg

11. sirohydrochlorin ferrochelatase (SHCHF), EC 2.1.1.107, 1.3.1.76, 4.99.1.4
   Fe2+ + sirohydrochlorin -> 3 H+ + Siroheme  (cytosol)

12. Precorrin-5 C1-methyltransferase, step 1 (CPC5MT1)
   cobalt-precorrin 5 + H2O -> Acetaldehyde + Cobalt-precorrin-5b + H+  (cytosol)
   Genes: 699034.5.3420.peg

13. Precorrin-5 C1-methyltransferase, step 2 (CPC5MT2)
   S-Adenosyl-L-methionine + Cobalt-precorrin-5b -> S-Adenosyl-L-homocysteine + cobalt-precorrin 6  (cytosol)
   Genes: 699034.5.3424_13.peg

14. precorrin-6A reductase (CPC6R), EC 1.3.1.54
   cobalt-precorrin 6 + H+ + NADPH -> cobalt-dihydro-precorrin 6 + NADP+  (cytosol)
   Genes: 699034.5.3418_15.peg

15. precorrin-6Y C5,15-methyltransferase (decarboxylating) (CPC6MT), EC 2.1.1.132
   2 S-Adenosyl-L-methionine + cobalt-dihydro-precorrin 6 -> 2 S-Adenosyl-L-homocysteine + CO2 + cobalt-precorrin 8 + H+  (cytosol)
   Genes: 699034.5.3423_21.peg

16. precorrin-8X methylmutase (CPC8MM), EC 5.4.1.2
   cobalt-precorrin 8 <-> Cobyrinate  (cytosol)
   Genes: 699034.5.3425_24.peg

17. Cob(II)yrinate a,c-diamide synthase (glutamine-hydrolysing) (CYRDAS), EC 6.3.1.-
   2 ATP + Cobyrinate + 2 L-glutamine + H2O -> 2 ADP + Cob(II)yrinate a,c diamide + 2 L-glutamate + H+ + Diphosphate  (cytosol)
   Genes: 699034.5.3429_27.peg

18. Oxygen Independent coproporphyrinogen-III oxidase (CPPPGO2), EC 1.3.99.22
   2 S-Adenosyl-L-methionine + Coproporphyrinogen III -> 2 CO2 + 2 5-Deoxyadenosine + 2 L-methionine + Protoporphyrinogen IX  (cytosol)

19. protoporphyrinogen oxidase (anaerobic) (PPPGO3), EC 1.3.3.4
   3 Fumarate + Protoporphyrinogen IX -> Protoporphyrin + 3 Succinate  (cytosol)

20. cob(I)yrinic acid a,c-diamide adenosyltransferase (CYRDAAT), EC 2.5.1.17
   ATP + Cob(I)yrinate a,c diamide + H+ -> Adenosyl cobyrinate diamide + triphosphate(5-)  (cytosol)
   Genes: 699034.5.1913_31.peg

21. adenosylcobyric acid synthase (glutamine-hydrolysing) (ADCYRS), EC 6.3.5.10
   Adenosyl cobyrinate diamide + 4 ATP + 4 L-glutamine + 4 H2O -> adenosyl-cobyric acid + 4 ADP + 4 L-glutamate + 4 H+ + 4 phosphate  (cytosol)
   Genes: 699034.5.3430.peg

22. adenosylcobinamide-phosphate synthase (ADCPS2), EC 6.3.1.10
   adenosyl-cobyric acid + D-1-Aminopropan-2-ol O-phosphate + ATP -> Adenosyl cobinamide phosphate + ADP + H+ + phosphate  (cytosol)
   Genes: 699034.5.3428.peg

23. precorrin-3B C17-methyltransferase (PC17M), EC 2.1.1.131
   S-Adenosyl-L-methionine + Precorrin 3B -> S-Adenosyl-L-homocysteine + 3 H+ + Precorrin 4  (cytosol)
   Genes: 699034.5.3419_9.peg

24. precorrin-4 C11-methyltransferase (PC11M), EC 2.1.1.133
   S-Adenosyl-L-methionine + Precorrin 4 -> S-Adenosyl-L-homocysteine + H+ + Precorrin 5  (cytosol)
   Genes: 699034.5.3421.peg

25. precorrin-6A reductase (PC6AR), EC 1.3.1.54
   H+ + NADPH + Precorrin 6A -> NADP+ + Precorrin 6B  (cytosol)
   Genes: 699034.5.3418_15.peg

26. precorrin-6Y C5,15-methyltransferase (decarboxylating) (PC6YM), EC 2.1.1.132
   2 S-Adenosyl-L-methionine + Precorrin 6B -> 2 S-Adenosyl-L-homocysteine + CO2 + 2 H+ + Precorrin 8  (cytosol)
   Genes: 699034.5.3422.peg

27. precorrin-8X methylmutase (PC8XM), EC 5.4.1.2
   H+ + Precorrin 8 -> Hydrogenobyrinate  (cytosol)
   Genes: 699034.5.3425_24.peg

28. Hydrogenobyrinate  <=> Hydrogenobyrinate a,c diamide (R05224), EC 6.3.5.9, 6.3.5.11
   2 ATP + 2 L-glutamine + H2O + Hydrogenobyrinate -> 2 ADP + 2 L-glutamate + H+ + Hydrogenobyrinate a,c diamide + Diphosphate  (cytosol)
   Genes: 699034.5.3429_27.peg

29. alpha-ribazole 5-phosphate phosphatase (RZ5PP), EC 3.1.3.-
   N1-(5-Phospho-alpha-D-ribosyl)-5,6-dimethylbenzimidazole + H2O -> phosphate + N1-(alpha-D-ribosyl)-5,6-dimethylbenzimidazole  (cytosol)
   Genes: CDBI1_16690

30. threonine-phosphate decarboxylase (THRPD), EC 4.1.1.81
   H+ + L-Threonine O-3-phosphate -> D-1-Aminopropan-2-ol O-phosphate + CO2  (cytosol)
   Genes: 699034.5.3427.peg

Genes: 699034.5.3433_35.peg, 699034.5.3434_35.peg, 699034.5.3428.peg, 699034.5.3430.peg, CDBI1_16700, 699034.5.3432_37.peg, 699034.5.3419_9.peg, 699034.5.3420.peg, 699034.5.3424_13.peg, 699034.5.3423_21.peg, 699034.5.3418_15.peg, 699034.5.3425_24.peg, 699034.5.1913_31.peg, 699034.5.3429_27.peg, CDBI1_16610, 699034.5.3421.peg, 699034.5.3422.peg, CDBI1_16690, 699034.5.3417_3.peg, 699034.5.3413_1.peg, 699034.5.3415_2.peg, 699034.5.3427.peg